L-glutamine biosynthesis I in an organism or community that the file does not name
Subsystem of C_beijerinckii_13821 (DriesClose/Validation-PaRMMoSaHN), a genome-scale metabolic model of an organism or community that the file does not name. It holds 3 reactions and 1 gene.

- NH3 + ATP + L-Glutamate => Phosphate + H+ + ADP + L-Glutamine in the cytosol. L-Glutamate:ammonia ligase (ADP-forming) (EC 6.3.1.2), encoded by EGBHEG_10360.
- NH3 + ATP + Undecaprenyl-diphospho-N-acetylmuramoyl-(N-acetylglucosamine)-L-alanyl-D-glutamyl-L-lysyl-D-alanyl-D-alanine => Phosphate + H+ + ADP + Undecaprenyl-diphospho-N-acetylmuramoyl-(N-acetylglucosamine)-L-alanyl-D-glutaminyl-L-lysyl-D-alanyl-D-alanine in the cytosol. glutamine synthetase, putative (EC 6.3.1.2), encoded by EGBHEG_10360.
- NH3 + ATP + Undecaprenyl-diphospho-N-acetylmuramoyl--N-acetylglucosamine-L-ala-D-glu-meso-2-6-diaminopimeloyl-D-ala-D-ala => Phosphate + H+ + ADP + Undecaprenyl-diphospho-N-acetylmuramoyl-(N-acetylglucosamine)-L-alanyl-D-glutaminyl-meso-2,6-diaminopimeloyl-D-alanyl-D-alanine in the cytosol. glutamine synthetase, putative (EC 6.3.1.2), encoded by EGBHEG_10360.